AGORA2 Enterococcus faecium UAA724: Citric acid cycle
Organism: Enterococcus faecium UAA724
5 reactions and 5 genes.

reaction | equation | compartment | EC | gene rule | PMID
Malate Dehydrogenase | L-malate + NAD+ <-> H+ + NADH + Oxaloacetate | cytosol | 1.1.1.299, 1.1.1.37 | 1157462.3.1816_38.peg or 1157462.3.448_38.peg | -
phosphoenolpyruvate carboxykinase | ATP + Oxaloacetate <-> ADP + CO2 + Phosphoenolpyruvate | cytosol | 4.1.1.49 | SKI_RS05380 | -
malic enzyme (NAD) | L-malate + NAD+ -> CO2 + NADH + Pyruvate | cytosol | 1.1.1.38 | SKI_RS06350 | -
fumarate reductase | Fumarate + Ubiquinol-8 -> Ubiquinone-8 + Succinate | cytosol | 1.3.99.1 | - | -
succinate dehydrogenase | FAD + Succinate <-> FADH2 + Fumarate | cytosol | 1.3.5.2 | SKI_RS06190 | -